Citrate cycle (TCA cycle) - Mycoplasmoides genitalium M2321
KEGG pathway mgc00020
Organism: Mycoplasmoides genitalium M2321 (Prokaryotes > Bacteria > Mycoplasmatota > Mycoplasmoides)
Genes are placed on KEGG's reference pathway by orthology. The organism may not use every step.
Only part of this genome's gene assignments is listed here.
Class: Metabolism > Carbohydrate metabolism

The citrate cycle (TCA cycle, Krebs cycle) is an important aerobic pathway for the final steps of the oxidation of carbohydrates and fatty acids. The cycle starts with acetyl-CoA, the activated form of acetate, derived from glycolysis and pyruvate oxidation for carbohydrates and from beta oxidation of fatty acids. The two-carbon acetyl group in acetyl-CoA is transferred to the four-carbon compound of oxaloacetate to form the six-carbon compound of citrate. In a series of reactions two carbons in citrate are oxidized to CO2 and the reaction pathway supplies NADH for use in the oxidative phosphorylation and other metabolic processes. The pathway also supplies important precursor metabolites including 2-oxoglutarate. At the end of the cycle the remaining four-carbon part is transformed back to oxaloacetate. According to the genome sequence data, many organisms seem to lack genes for the full cycle, but contain genes for specific segments.

Pyruvate oxidation, pyruvate => acetyl-CoA (module M00307, complete in this genome)
1. Pyruvate + Thiamin diphosphate => 2-(alpha-Hydroxyethyl)thiamine diphosphate. Pyruvate + Thiamin diphosphate <=> 2-(alpha-Hydroxyethyl)thiamine diphosphate + CO2 (R00014, EC 1.2.4.1). Catalysed by pyruvate dehydrogenase E1 component subunit alpha: CM9_01630; pyruvate dehydrogenase E1 component subunit beta: CM9_01625.
2. 2-(alpha-Hydroxyethyl)thiamine diphosphate + Enzyme N6-(lipoyl)lysine <=> [Dihydrolipoyllysine-residue acetyltransferase] S-acetyldihydrolipoyllysine + Thiamin diphosphate (R03270, EC 1.2.4.1). Catalysed by pyruvate dehydrogenase E1 component subunit alpha: CM9_01630; pyruvate dehydrogenase E1 component subunit beta: CM9_01625.
3. [Dihydrolipoyllysine-residue acetyltransferase] S-acetyldihydrolipoyllysine <=> Acetyl-CoA + Enzyme N6-(dihydrolipoyl)lysine. Acetyl-CoA + Enzyme N6-(dihydrolipoyl)lysine <=> CoA + [Dihydrolipoyllysine-residue acetyltransferase] S-acetyldihydrolipoyllysine (R02569, EC 2.3.1.12). Catalysed by pyruvate dehydrogenase E2 component (dihydrolipoyllysine-residue acetyltransferase): CM9_01620.
  Alternative to steps 1-3: Pyruvate => Acetyl-CoA. Pyruvate + CoA + NAD+ <=> Acetyl-CoA + CO2 + NADH + H+ (R00209, EC 1.2.1.104). Catalysed by pyruvate dehydrogenase E1 component subunit alpha: CM9_01630; pyruvate dehydrogenase E1 component subunit beta: CM9_01625; dihydrolipoyl dehydrogenase: CM9_01615; pyruvate dehydrogenase E2 component (dihydrolipoyllysine-residue acetyltransferase): CM9_01620.
4. Enzyme N6-(dihydrolipoyl)lysine <=> Enzyme N6-(lipoyl)lysine. Enzyme N6-(dihydrolipoyl)lysine + NAD+ <=> Enzyme N6-(lipoyl)lysine + NADH + H+ (R07618, EC 1.8.1.4). Catalysed by dihydrolipoyl dehydrogenase: CM9_01615.

Modules complete in this genome
  Pyruvate oxidation, pyruvate => acetyl-CoA (M00307)
